Fructose and mannose metabolism in an organism or community that the file does not name
Subsystem of Rhodobacter_fbamdl_KBase_model (kbaseapps/FBAFileUtil), a genome-scale metabolic model of an organism or community that the file does not name. It holds 6 reactions and 11 genes.
The model file names no subsystems; reactions are grouped by the subsystem or pathway that their identifiers have in BiGG, VMH, KEGG or MetaCyc, so a group may be only a fragment of its pathway.

- NADP + GDP-L-fucose <=> H+ + GDP-4-dehydro-D-rhamnose + NADPH in the cytosol_0. GDP-L-fucose:NADP+ 4-oxidoreductase (3,5-epimerizing) (EC 1.1.1.271), encoded by RSP_4108.
- D-fructose-1-phosphate + ATP <=> ADP + D-fructose-1,6-bisphosphate in the cytosol_0. ATP:D-fructose-1-phosphate 6-phosphotransferase (EC 2.7.1.56), encoded by (RSP_2334) and (RSP_2334 or RSP_1787).
- D-fructose-1-phosphate <=> D-Glyceraldehyde + Glycerone-phosphate in the cytosol_0. D-Fructose 1-phosphate D-glyceraldehyde-3-phosphate-lyase (EC 4.1.2.13), encoded by RSP_1283 or RSP_3270.
- GDP-mannose => H2O + GDP-4-dehydro-D-rhamnose in the cytosol_0. GDPmannose 4,6-hydro-lyase (EC 4.2.1.47), encoded by RSP_4109.
- D-mannose-6-phosphate <=> D-Mannose1-phosphate in the cytosol_0. D-Mannose 6-phosphate 1,6-phosphomutase (EC 5.4.2.8), encoded by RSP_6045 or RSP_4052 or RSP_0835.
- D-Mannitol + NAD <=> H+ + NADH + D-Fructose in the cytosol_0. D-Mannitol:NAD+ 2-oxidoreductase (EC 1.1.1.11, 1.1.1.124, 1.1.1.138), encoded by RSP_0095 or RSP_0096.

Genes: RSP_4108, RSP_2334, RSP_1787, RSP_1283, RSP_3270, RSP_4109, RSP_6045, RSP_4052, RSP_0835, RSP_0095, RSP_0096